One subsystem of Lactobacillus crispatus strain VMC7 (Tjmoutinho/Lactobacillus), a genome-scale metabolic model of Lactobacillus crispatus: 7 reactions and 5 genes.
The model file names no subsystems; reactions are grouped by the subsystem or pathway that their identifiers have in BiGG, VMH, KEGG or MetaCyc, so a group may be only a fragment of its pathway.

- ATP + L-Lysine + UDP-N-acetylmuramoyl-L-alanyl-D-glutamate <-> ADP + Phosphate + H+ + UDP-N-acetylmuramoyl-L-alanyl-D-glutamyl-L-lysine in the cytosol. UDP-N-acetylmuramoyl-L-alanyl-D-glutamate:L-lysine gamma-ligase (ADP-forming) (EC 6.3.2.7), encoded by 47770__SBML_DOT SBML_DOT__peg_._738.
- H2O + Bactoprenyl diphosphate -> Phosphate + 2 H+ + Undecaprenylphosphate in the cytosol. Undecaprenyl-diphosphate phosphohydrolase (EC 3.6.1.27), no gene assigned.
- Undecaprenylphosphate + UDPMurAc(oyl-L-Ala-D-gamma-Glu-L-Lys-D-Ala-D-Ala) <-> UMP + MurAc(oyl-L-Ala-D-gamma-Glu-L-Lys-D-Ala-D-Ala)-diphospho- undecaprenol in the cytosol. UDPMurAc(oyl-L-Ala-D-gamma-Glu-L-Lys-D-Ala-D-Ala):undecaprenyl-phosphate phospho-N-acetylmuramoyl-pentapeptide-transferase (EC 2.7.8.13), encoded by 47770__SBML_DOT SBML_DOT__peg_._1152.
- Undecaprenylphosphate + UDP-N-acetylmuramoyl-L-alanyl-D-glutamyl-6-carboxy-L-lysyl-D-alanyl- D-alanine <-> UMP + Undecaprenyl-diphospho-N-acetylmuramoyl-L-alanyl-D-glutamyl-meso-2-6-diaminopimeloyl-D-alanyl-D-alanine in the cytosol. UDP-N-acetylmuramoyl-L-alanyl-gamma-D-glutamyl-meso-2,6-diaminopimeloyl-D-alanyl-D-alanine:undecaprenyl-phosphate phospho-N-acetylmuramoyl-pentapeptide-transferase (EC 2.7.8.13), encoded by 47770__SBML_DOT SBML_DOT__peg_._1152.
- UDP-N-acetylglucosamine + Undecaprenyl-diphospho-N-acetylmuramoyl-L-alanyl-D-glutamyl-meso-2-6-diaminopimeloyl-D-alanyl-D-alanine <-> UDP + Undecaprenyl-diphospho-N-acetylmuramoyl--N-acetylglucosamine-L-ala-D-glu-meso-2-6-diaminopimeloyl-D-ala-D-ala in the cytosol. UDP-N-acetyl-D-glucosamine:undecaprenyl-diphospho-N-acetylmuramoyl-L-alanyl-gamma-D-glutamyl-meso-2,6-diaminopimeloyl-D-alanyl-D-alanine 4-beta-N-acetylglucosaminlytransferase (EC 2.4.1.227), encoded by 47770__SBML_DOT SBML_DOT__peg_._1150.
- UDP-N-acetylglucosamine + MurAc(oyl-L-Ala-D-gamma-Glu-L-Lys-D-Ala-D-Ala)-diphospho- undecaprenol <-> UDP + Undecaprenyl-diphospho-N-acetylmuramoyl-(N-acetylglucosamine)-L-alanyl-gamma-D-glutamyl-L-lysyl-D-alanyl-D-alanine in the cytosol. UDP-N-acetyl-D-glucosamine:N-acetyl-alpha-D-muramyl(oyl-L-Ala-gamma-D-Glu-L-Lys-D-Ala-D-Ala)-diphosphoundecaprenol 4-beta-N-acetylglucosaminlytransferase (EC 2.4.1.227), encoded by 47770__SBML_DOT SBML_DOT__peg_._1150.
- ATP + NH3 + Undecaprenyl-diphospho-N-acetylmuramoyl-(N-acetylglucosamine)-L-alanyl-gamma-D-glutamyl-L-lysyl-D-alanyl-D-alanine -> ADP + Phosphate + H+ + Undecaprenyl-diphospho-N-acetylmuramoyl-(N-acetylglucosamine)-L-alanyl-D-isoglutaminyl-L-lysyl-D-alanyl-D-alanine in the cytosol. Undecaprenyl-diphospho-N-acetylmuramoyl-(N-acetylglucosamine)-L-alanyl-gamma-D-glutamyl-L-lysyl-D-alanyl-D-alanine:ammonia ligase (ADP-forming) (EC 6.3.5.-), encoded by 47770__SBML_DOT SBML_DOT__peg_._744.

Subsystem: Peptidoglycan biosynthesis